Ascorbate and aldarate metabolism in Escherichia coli 8 0416
Subsystem of AGORA2 Escherichia coli 8 0416, a genome-scale metabolic model of Escherichia coli 8 0416, version 2.01. It holds 8 reactions and 12 genes.

1. 2-Dehydro-3-deoxy-L-arabinonate hydro-lyase (2DDPENTHL), EC 4.2.1.43
   2-Dehydro-3-deoxy-L-pentonate -> 2,5-Dioxopentanoate + H2O  (cytosol)
   Genes: WP_000169624.1 or BF06_RS13925 or BF06_RS13755 or WP_000048190.1
   MetaNetX MNXR7131

2. L-ascorbate 6-phosphate lactonase (ASCBPL), EC 3.1.1.-
   L-ascorbate-6-phosphate + H2O -> 3-keto-L-gulonate-6-phosphate + H+  (cytosol)
   Genes: BF06_RS02495
   MetaNetX MNXR68413

3. galactarate dehydratase (GALCTD), EC 4.2.1.42
   D-Galactarate -> 5-Dehydro-4-deoxy-D-glucarate + H2O  (cytosol)
   Genes: BF06_RS07735 or (WP_001226597.1 or BF06_RS04685)
   MetaNetX MNXR2498

4. 5-dehydro-4-deoxyglucarate aldolase (GLCRAL), EC 4.1.2.20
   5-Dehydro-4-deoxy-D-glucarate -> 2-Hydroxy-3-oxopropanoate + Pyruvate  (cytosol)
   Genes: BF06_RS07745
   MetaNetX MNXR2674

5. 2-dehydro-3-deoxyglucarate aldolase (EC 4.1.2.20) (2DH3DGLCA)
   2-Hydroxy-3-oxopropanoate + Pyruvate <-> 2-Dehydro-3-deoxy-D-glucarate  (cytosol)
   Genes: BF06_RS07745
   MetaNetX MNXR6097

6. glucarate dehydratase (GLCRD), EC 4.2.1.40
   D-glucarate(2-) -> 5-Dehydro-4-deoxy-D-glucarate + H2O  (cytosol)
   Genes: WP_000098255.1 or BF06_RS09425
   MetaNetX MNXR2675

7. D-glucarate hydro-lyase (GLCRHL), EC 4.2.1.40
   D-glucarate(2-) -> 2-Dehydro-3-deoxy-D-glucarate + H2O  (cytosol)
   Genes: BF06_RS09425 or WP_000098255.1
   MetaNetX MNXR17798

8. L-Gulono-1,4-lactone lactonohydrolase (LGCN14LACH)
   L-gulono-1,4-lactone + H2O <-> L-gulonate + H+  (cytosol)
   Genes: WP_000635546.1